Generated by homology with MetaCyc database (JunGeng/Microbiota-D3): sucrose degradation II (sucrose synthase)
Organism: Bifidobacterium catenulatum DSM 16992 = JCM 1194 = LMG 11043
3 reactions and 3 genes.

1. UTP-glucose-1-phosphate uridylyltransferase;UTP--glucose-1-phosphate uridylyltransferase;UDP-glucose pyrophosphorylase;UTPmdashglucose-1-phosphate uridylyltransferase;UTP:glucose-1-phosphate uridylyltransferase;UDP-galactose/glucose pyrophosphorylase;UDP-D-glucose pyrophosphorylase, EC 2.7.7.64, 2.7.7.9
   alpha-D-glucopyranose 1-phosphate + H+ + UTP <-> UDP-alpha-D-glucose + diphosphate  (system)
   Genes: BBCT_RS04885 [WP_003834764.1]
   Evidence: PMID 16829585
   Rhea 19892; KEGG R00289

2. phosphoglucomutase;alpha-phosphoglucomutase, EC 5.4.2.2
   alpha-D-glucopyranose 1-phosphate <-> D-glucose-6-phosphate  (system)
   Genes: pgm [WP_003835538.1]
   Rhea 23539; KEGG R00959

3. phosphohexose isomerase;phosphoglucose isomerase;glucose-6-phosphate isomerase;Glucose-6-phosphate isomerase;glucose 6-phosphate isomerase, EC 5.3.1.9
   D-glucose-6-phosphate <-> beta-D-fructofuranose 6-phosphate  (system)
   Genes: pgi [WP_003836153.1]
   Rhea 11819; KEGG R00771